Oxidative phosphorylation in Rothia aeria F0474
Subsystem of AGORA 1.03 Rothia aeria F0474, a genome-scale metabolic model of Rothia aeria F0474. It holds 5 reactions and 7 genes.

reaction | equation | compartment | EC | gene rule | PMID
CCOuq: Cytochrome Cbb3 oxidase (Ubiquinol) | 4 proton [cytosol] + 0.5 O2 [cytosol] + Ubiquinol-8 [cytosol] => Water [cytosol] + 4 proton [extracellular space] + Ubiquinone-8 [cytosol] | several | - | 1125724.3.peg.223 and 1125724.3.peg.224 and 1125724.3.peg.229 | -
CYO1b: cytochrome-c oxidase (2 protons) | 2 Ferrocytochrome C + 2 proton + 0.5 O2 => 2 Ferricytochrome c + Water | cytosol | - | g.24422.CDS.687 or g.24422.CDS.328 or g.24422.CDS.293 | -
CYOO3: cytochrome-c oxidase (H+/e- = 2) | 2 Ferrocytochrome C [cytosol] + 6 proton [cytosol] + 0.5 O2 [cytosol] => 2 Ferricytochrome c [cytosol] + Water [cytosol] + 4 proton [extracellular space] | several | 1.9.3.1 | g.24422.CDS.293 and unknown gene and g.24422.CDS.687 and g.24422.CDS.328 | -
CYOmq: Cytochrome oxidase, proton pump (Menaquinol) | 4 proton [cytosol] + Menaquinol 8 [cytosol] + 0.5 O2 [cytosol] => Water [cytosol] + 4 proton [extracellular space] + Menaquinone 8 [cytosol] | several | - | 1125724.3.peg.223 and 1125724.3.peg.224 and 1125724.3.peg.229 | -
PPA: Inorganic Diphosphatase | Water + Diphosphate => proton + 2 hydrogenphosphate | cytosol | 3.6.1.1 | g.24422.CDS.1721 | -

Genes: 1125724.3.peg.223, 1125724.3.peg.224, 1125724.3.peg.229, g.24422.CDS.687, g.24422.CDS.328, g.24422.CDS.293, g.24422.CDS.1721